Lactobacillus brevis ATCC 14869 = DSM 20054 (Tjmoutinho/Lactobacillus), a genome-scale metabolic model of Levilactobacillus brevis ATCC 14869 = DSM 20054: subsystems with one or two reactions
The model file names no subsystems; reactions are grouped by the subsystem or pathway that their identifiers have in BiGG, VMH, KEGG or MetaCyc, so a group may be only a fragment of its pathway.

Biosynthesis of siderophore group nonribosomal peptides
1. Isochorismate pyruvate-hydrolase (rxn02177_c), EC 3.3.2.1
   H2O + Isochorismate -> Pyruvate + 2,3-Dihydroxy-2,3-dihydrobenzoate  (cytosol)
   Genes: 649758_._4_._peg_._544

S-adenosyl-L-methionine cycle I
1. S-ribosylhomocysteine lyase (rxn05958_c), EC 4.4.1.21
   S-Ribosylhomocysteine -> Homocysteine + 4-5-dihydroxy-2-3-pentanedione  (cytosol)
   Genes: 649758_._4_._peg_._1905

Methane metabolism
1. D-arabino-hex-3-ulose-6-phosphate isomerase (rxn03644_c), EC 5.3.1.27
   D-arabino-6-Phospho-hex-3-ulose <-> D-fructose-6-phosphate  (cytosol)
   Genes: 649758_._4_._peg_._2351 or 649758_._4_._peg_._1738
2. ATP:D-fructose-6-phosphate 1-phosphotransferase (rxn00545_c), EC 2.7.1.11
   ATP + D-fructose-6-phosphate <-> ADP + H+ + D-fructose-1,6-bisphosphate  (cytosol)
   Genes: 649758_._4_._peg_._837 or 649758_._4_._peg_._97

superpathway of (Kdo)2-lipid A biosynthesis
1. D-arabinose-5-phosphate aldose-ketose-isomerase (rxn01117_c), EC 5.3.1.13
   D-Arabinose5-phosphate <-> D-Ribulose5-phosphate  (cytosol)
   Genes: 649758_._4_._peg_._1678 or 649758_._4_._peg_._1888

(aminomethyl)phosphonate degradation
1. diphosphate phosphohydrolase (rxn00001_c), EC 3.6.1.1
   H2O + PPi -> 2 Phosphate + H+  (cytosol)
   Genes: 649758_._4_._peg_._398

Phosphonate and phosphinate metabolism
1. CTP:ethanolamine-phosphate cytidylyltransferase (rxn02961_c), EC 2.7.7.14
   CTP + Ciliatine <-> PPi + H+ + CMPciliatine  (cytosol)
   Genes: 649758_._4_._peg_._653

Ascorbate and aldarate metabolism
1. galactarate hydro-lyase (5-dehydro-4-deoxy-D-glucarate-forming) (rxn03887_c), EC 4.2.1.42
   D-Mucic acid -> H2O + 5-Dehydro-4-deoxy-D-glucarate  (cytosol)
   Genes: 649758_._4_._peg_._765 or 649758_._4_._peg_._768
2. rxn07493 (rxn07493_c), EC 2.7.7.-, 2.7.7.69
   Phosphate + H+ + GDP-L-galactose <-> GDP + L-Galactose 1-phosphate  (cytosol)
   Genes: 649758_._4_._peg_._370

2-deoxy-D-glucose 6-phosphate degradation
1. 2-deoxy-D-gluconate 3-dehydrogenase (rxn02842_c), EC 1.1.1.125
   NAD + 2-Deoxy-D-gluconate <-> NADH + H+ + 3-Dehydro-2-deoxy-D-gluconate  (cytosol)
   Genes: 649758_._4_._peg_._1659 or 649758_._4_._peg_._1889

Inositol phosphate metabolism
1. 1D-myo-Inositol 1-phosphate phosphohydrolase (rxn00881_c), EC 3.1.3.25
   H2O + Inositol 1-phosphate -> Phosphate + L-Inositol  (cytosol)
   Genes: 649758_._4_._peg_._218
2. 1D-myo-Inositol 4-phosphate phosphohydrolase (rxn00882_c), EC 3.1.3.25
   H2O + Inositol 4-phosphate -> Phosphate + L-Inositol  (cytosol)
   Genes: 649758_._4_._peg_._218

pyruvate fermentation to opines
1. N-(D-1-carboxyethyl)-beta-alanine:NAD+ oxidoreductase (beta-alanine-forming) (rxn00655_c), EC 1.5.1.26
   H2O + NAD + beta-Alanopine <-> NADH + Pyruvate + H+ + beta-Alanine  (cytosol)
   Genes: 649758_._4_._peg_._373

Phenylalanine metabolism
1. acetaldehyde:NAD+ oxidoreductase (CoA-acetylating) (rxn00171_c), EC 1.2.1.10
   NAD + CoA + Acetaldehyde <-> NADH + Acetyl-CoA + H+  (cytosol)
   Genes: 649758_._4_._peg_._1132 or 649758_._4_._peg_._1670
2. (S)-3-hydroxyacyl-CoA:NAD+ oxidoreductase (rxn04750_c), EC 1.1.1.157, 1.1.1.35
   NAD + 4 H+ + (3S)-3-Hydroxyadipyl-CoA <-> NADH + 3-Oxoadipyl-CoA  (cytosol)
   Genes: 649758_._4_._peg_._2055 or 649758_._4_._peg_._2055

L-proline biosynthesis II (from arginine)
1. L-Citrulline N5-carbamoyldihydrolase (rxn00465_c), EC 3.5.1.20
   H2O + 2 H+ + Citrulline <-> CO2 + NH3 + Ornithine  (cytosol)
   Genes: 649758_._4_._peg_._1090 or 649758_._4_._peg_._1496 or 649758_._4_._peg_._933

poly(ribitol phosphate) wall teichoic acid biosynthesis I (B. subtilis)
1. UDP-N-acetyl-D-mannosamine:N-acetyl-beta-D-glucosaminyldiphosphoundecaprenol beta-1,4-N-acetylmannosaminyltransferase (rxn03852_c), EC 2.4.1.187
   UDP-N-acetyl-D-mannosamine + Undecaprenyl diphospho N-acetyl-glucosamine <-> UDP + N-Acetyl-beta-D-mannosaminyl-1,4-N-acetyl-D- glucosaminyldiphosphoundecaprenol  (cytosol)
   Genes: 649758_._4_._peg_._2004

Steroid biosynthesis
1. rxn07312 (rxn07312_c), EC 2.1.1.41
   S-Adenosyl-L-methionine + Cycloartenol <-> S-Adenosyl-homocysteine + H+ + 24-Methylenecycloartanol  (cytosol)
   Genes: 649758_._4_._peg_._372
2. S-Adenosyl-L-methionine:zymosterol C-methyltransferase (rxn03063_c), EC 2.1.1.41
   S-Adenosyl-L-methionine + Zymosterol <-> S-Adenosyl-homocysteine + H+ + Fecosterol  (cytosol)
   Genes: 649758_._4_._peg_._372

fructan biosynthesis
1. sucrose:sucrose 1'-beta-D-fructosyltransferase (rxn00012_c), EC 2.4.1.99
   2 Sucrose <-> D-Glucose + 1F-beta-D-Fructosylsucrose  (cytosol)
   Genes: 649758_._4_._peg_._2005

glycerol degradation I
1. glycerol transport in/out via diffusion reversible (rxn05581_c)
   Glycerol [cytosol] <-> Glycerol [extracellular]
   Genes: 649758_._4_._peg_._746 or 649758_._4_._peg_._985

citrate lyase activation
1. ATP:3'-dephospho-CoA 5-triphosphoribosyltransferase (rxn09320_c), EC 2.4.2.52, 2.7.8.25
   ATP + Dephospho-CoA <-> Adenine + 2'-(5''-triphosphoribosyl)-3'-dephospho-CoA  (cytosol)
   Genes: 649758_._4_._peg_._2304

Clavulanic acid biosynthesis
1. rxn03762 (rxn03762_c), EC 2.5.1.66
   L-Arginine + Glyceraldehyde3-phosphate <-> Phosphate + H+ + L-N2-(2-Carboxyethyl)arginine  (cytosol)
   Genes: 649758_._4_._peg_._2294 or 649758_._4_._peg_._2406

acetyl-CoA fermentation to butanoate II
1. (S)-3-Hydroxybutanoyl-CoA:NADP+ oxidoreductase (rxn03861_c), EC 1.1.1.157, 1.1.1.36
   NADP + 3-Hydroxybutanoyl-CoA <-> NADPH + 2 H+ + Acetoacetyl-CoA  (cytosol)
   Genes: 649758_._4_._peg_._2055

Synthesis and degradation of ketone bodies
1. acetyl-CoA:acetoacetyl-CoA C-acetyltransferase (thioester-hydrolysing, carboxymethyl-forming) (rxn01454_c), EC 2.3.3.10, 4.1.3.5
   H2O + Acetyl-CoA + Acetoacetyl-CoA -> CoA + H+ + HMG-CoA  (cytosol)
   Genes: 649758_._4_._peg_._260

Phenylalanine, tyrosine and tryptophan biosynthesis
1. Shikimate:NADP+ 3-oxidoreductase (rxn01740_c), EC 1.1.1.25, 1.1.1.282
   NADP + Shikimate <-> NADPH + H+ + 3-Dehydroshikimate  (cytosol)
   Genes: 649758_._4_._peg_._1045

1,3-propanediol biosynthesis (engineered)
1. D-glucose transport in via proton symport (rxn05573_c)
   D-Glucose [extracellular] + H+ [extracellular] <-> D-Glucose [cytosol] + H+ [cytosol]
   Genes: 649758_._4_._peg_._379 or 649758_._4_._peg_._715

Arachidonic acid metabolism
1. Glutathione: 15-HPETE oxidoreductase (rxn04841_c), EC 1.11.1.9
   2 GSH + 15(S)-HPETE <-> H2O + Oxidized glutathione + 15(S)-HETE  (cytosol)
   Genes: 649758_._4_._peg_._1152
2. Glutathione: 5-HPETE oxidoreductase (rxn04840_c), EC 1.11.1.9
   2 GSH + 5(S)-HPETE <-> H2O + Oxidized glutathione + 5-HETE  (cytosol)
   Genes: 649758_._4_._peg_._1152

Ether lipid metabolism
1. rxn07261 (rxn07261_c), EC 2.7.8.1
   CMP + 2 H+ + Plasmenylethanolamine <-> CDPethanolamine + 1-Alkenyl-2-acylglycerol  (cytosol)
   Genes: 649758_._4_._peg_._168
2. CDPethanolamine:1-alkyl-2-acylglycerol ethanolaminephosphotransferase (rxn07100_c), EC 2.7.8.1
   CDPethanolamine + 1-Alkyl-2-acylglycerol <-> CMP + 2 H+ + 1-Alkyl-2-acylglycerophosphoethanolamine  (cytosol)
   Genes: 649758_._4_._peg_._168

Lipoic acid metabolism
1. ATP:lipoate adenylyltransferase (rxn07584_c), EC 2.7.7.63
   ATP + Lipoate <-> PPi + Lipoyl-AMP  (cytosol)
   Genes: 649758_._4_._peg_._1076 or 649758_._4_._peg_._1734 or 649758_._4_._peg_._783

succinoglycan biosynthesis
1. UDP galactose:undecaprenyl-phosphate galactose phosphotransferase (rxn01119_c), EC 2.7.8.6
   UDP-galactose + Undecaprenylphosphate <-> UMP + alpha-D-Galactosyl-diphosphoundecaprenol  (cytosol)
   Genes: 649758_._4_._peg_._778

Selenocompound metabolism
1. selenophosphate:L-seryl-tRNASec selenium transferase (rxn09244_c), EC 2.9.1.1
   H+ + Selenophosphate + L-Seryl-tRNA(Sec) <-> Phosphate + L-Selenocysteinyl-tRNA(Sec)  (cytosol)
   Genes: 649758_._4_._peg_._1070 or 649758_._4_._peg_._2127

Lysine degradation
1. 6-Amino-2-oxohexanoate cyclation (rxn02916_c)
   2-Oxo-6-aminocaproate -> H2O + H+ + delta1-Piperideine-2-carboxylate  (cytosol)
2. N2-(D-1-carboxylethyl)-L-lysine:NADP+ oxidoreductase (L-lysine-forming) (rxn00314_c), EC 1.5.1.16
   H2O + NADP + Lysopine <-> NADPH + Pyruvate + L-Lysine + H+  (cytosol)
   Genes: 649758_._4_._peg_._2001

Chloroalkane and chloroalkene degradation
1. trans-3-Chloro-2-propene-1-ol:NAD+ oxidoreductase (rxn14054_c), EC 1.1.1.1
   NAD + trans-3-Chloro-2-propene-1-ol <-> NADH + H+ + 3-Chloroallyl aldehyde  (cytosol)
   Genes: 649758_._4_._peg_._1338 or 649758_._4_._peg_._1481 or 649758_._4_._peg_._1670 or 649758_._4_._peg_._1814 or 649758_._4_._peg_._483 or 649758_._4_._peg_._643
2. cis-3-Chloro-2-propene-1-ol:NAD+ oxidoreductase (rxn14089_c), EC 1.1.1.1
   NAD + cis-3-Chloro-2-propene-1-ol <-> NADH + H+ + cis-3-Chloroallyl aldehyde  (cytosol)
   Genes: 649758_._4_._peg_._1338 or 649758_._4_._peg_._1481 or 649758_._4_._peg_._1670 or 649758_._4_._peg_._1814 or 649758_._4_._peg_._483 or 649758_._4_._peg_._643

Flavone and flavonol biosynthesis
1. S-Adenosyl-L-methionine:5,7,4'-trihydroxyflavone 4'-O-methyltransferase (rxn02548_c), EC 2.1.1.75
   S-Adenosyl-L-methionine + Apigenin <-> S-Adenosyl-homocysteine + H+ + Acacetin  (cytosol)
   Genes: 649758_._4_._peg_._1594 or 649758_._4_._peg_._305

rubber biosynthesis
1. Farnesyl diphosphate:Isopentenyl diphosphate farnesyl cistransferase (rxn03843_c), EC 2.5.1.-
   Isopentenyldiphosphate + Farnesyldiphosphate -> PPi + H+ + trans,trans,cis-Geranylgeranyl diphosphate  (cytosol)
   Genes: 649758_._4_._peg_._279

Nitrogen metabolism
1. nitrite:NADP+ oxidoreductase (rxn00572_c), EC 1.7.1.2, 1.7.1.3
   H2O + NADP + Nitrite <-> NADPH + H+ + Nitrate  (cytosol)
   Genes: 649758_._4_._peg_._1778

sophoraflavanone G biosynthesis
1. dimethylallyl-diphosphate:leachianone-G 2''-dimethylallyltransferase (rxn14090_c), EC 2.5.1.71
   DMAPP + Leachianone G <-> PPi + H+ + Sophoraflavanone G  (cytosol)
   Genes: 649758_._4_._peg_._616
2. dimethylallyl-diphosphate:naringenin 8-dimethylallyltransferase (rxn14264_c), EC 2.5.1.70
   DMAPP + Naringenin <-> PPi + H+ + Flavaprenin  (cytosol)
   Genes: 649758_._4_._peg_._758

Naphthalene degradation
1. (2-naphthyl)methanol:NAD+ oxidoreductase (rxn04736_c), EC 1.1.1.1
   NAD + (2-Naphthyl)methanol <-> NADH + H+ + 2-Naphthaldehyde  (cytosol)
   Genes: 649758_._4_._peg_._1338 or 649758_._4_._peg_._1481 or 649758_._4_._peg_._1670 or 649758_._4_._peg_._1814 or 649758_._4_._peg_._483 or 649758_._4_._peg_._643
2. 1-hydroxymethylnaphthalene:NAD+ oxidoreductase (rxn04726_c), EC 1.1.1.1
   NAD + 1-Naphthalenemethanol <-> NADH + H+ + 1-Naphthaldehyde  (cytosol)
   Genes: 649758_._4_._peg_._1338 or 649758_._4_._peg_._1481 or 649758_._4_._peg_._1670 or 649758_._4_._peg_._1814 or 649758_._4_._peg_._483 or 649758_._4_._peg_._643

heterolactic fermentation
1. rxn11040 (rxn11040_c), EC 1.1.1.343, 1.1.1.44
   NAD + 6-Phospho-D-gluconate <-> NADH + CO2 + D-Ribulose5-phosphate  (cytosol)
   Genes: 649758_._4_._peg_._1638 or 649758_._4_._peg_._1696

ATP biosynthesis
1. F(1)-ATPase (rxn10042_c), EC 3.6.3.14, 7.1.2.2
   ADP [cytosol] + Phosphate [cytosol] + 4 H+ [extracellular] <-> H2O [cytosol] + ATP [cytosol] + 3 H+ [cytosol]
   Genes: 649758_._4_._peg_._2296 and 649758_._4_._peg_._2297 and 649758_._4_._peg_._2298 and 649758_._4_._peg_._2299 and 649758_._4_._peg_._2300

Carbon fixation in photosynthetic organisms
1. D-fructose-6-phosphate D-erythrose-4-phosphate-lyase (adding phosphate; acetyl-phosphate-forming) (rxn00548_c), EC 4.1.2.22
   Phosphate + D-fructose-6-phosphate -> H2O + Acetylphosphate + D-Erythrose4-phosphate  (cytosol)
   Genes: 649758_._4_._peg_._2392
2. D-Fructose 6-phosphate:D-glyceraldehyde-3-phosphate glycolaldehyde transferase (rxn00785_c), EC 2.2.1.1
   D-fructose-6-phosphate + Glyceraldehyde3-phosphate <-> D-Xylulose5-phosphate + D-Erythrose4-phosphate  (cytosol)
   Genes: 649758_._4_._peg_._121 or 649758_._4_._peg_._201

D-Alanine metabolism
1. alanine racemase (rxn00283_c), EC 5.1.1.1
   L-Alanine <-> D-Alanine  (cytosol)
   Genes: 649758_._4_._peg_._2429 or 649758_._4_._peg_._117
2. D-AlanineD-Alanine ligase (ADP-forming) (rxn00851_c), EC 6.3.2.4
   ATP + 2 D-Alanine -> ADP + Phosphate + H+ + Ala-Ala  (cytosol)

Citrate cycle (TCA cycle)
1. (S)-malate hydro-lyase (fumarate-forming) (rxn00799_c), EC 4.2.1.2
   L-Malate <-> H2O + Fumarate  (cytosol)
   Genes: 649758_._4_._peg_._2175

Lipopolysaccharide biosynthesis
1. CTP:3-deoxy-D-manno-octulosonate cytidylyltransferase (rxn02405_c), EC 2.7.7.38
   CTP + KDO -> PPi + H+ + CMP-KDO  (cytosol)
   Genes: 649758_._4_._peg_._280

superpathway of methylglyoxal degradation
1. D-lactate dehydrogenase (rxn08783_c), EC 1.1.-.-, 1.1.2.4, 1.1.5.-
   D-Lactate + Ubiquinone-8 -> Pyruvate + Ubiquinol-8  (cytosol)
   Genes: 649758_._4_._peg_._1754 or 649758_._4_._peg_._272

aerobic respiration I (cytochrome c)
1. dihydronicotinamide adenine dinucleotide-coenzyme Q reductase (rxn08975_c), EC 1.6.5.2, 1.6.5.3, 1.6.5.9
   NADH + H+ + Ubiquinone-8 -> NAD + Ubiquinol-8  (cytosol)
   Genes: 649758_._4_._peg_._1879

dibenzothiophene desulfurization
1. 2'-hydroxybiphenyl-2-sulfinate sulfohydrolase (rxn05060_c), EC 3.13.1.3
   H2O + 2'-Hydroxybiphenyl-2-sulfinate <-> Sulfite + 2-Biphenylol  (cytosol)
   Genes: 649758_._4_._peg_._1442

lactose degradation II
1. 3-Ketolactose galactohydrolase (rxn03273_c), EC 3.2.1.23
   H2O + 3-Ketolactose <-> beta-D-Glucose + 3-Keto-beta-D-galactose  (cytosol)
   Genes: 649758_._4_._peg_._1798

Geraniol degradation
1. 3-hydroxy-5-methylhex-4-enoyl-CoA:NAD+ oxidoreductase (rxn07883_c), EC 1.1.1.35
   NAD + 3-Hydroxy-5-methylhex-4-enoyl-CoA <-> NADH + H+ + 5-Methyl-3-oxo-4-hexenoyl-CoA  (cytosol)
   Genes: 649758_._4_._peg_._2055

Toluene degradation
1. (3S)-3-Hydroxyacyl-CoA:NAD+ oxidoreductase (rxn03860_c), EC 1.1.1.35
   NAD + (Hydroxymethylphenyl)succinyl-CoA <-> NADH + H+ + Benzoylsuccinyl-CoA  (cytosol)
   Genes: 649758_._4_._peg_._2055

Carotenoid biosynthesis
1. violaxanthin-neoxanthin isomerase (epoxide-opening) (rxn04757_c), EC 5.3.99.9
   Violaxanthin <-> Neoxanthin  (cytosol)
   Genes: 649758_._4_._peg_._1600 or 649758_._4_._peg_._2031
2. violaxanthin-neoxanthin isomerase (epoxide-opening) (rxn04760_c), EC 5.3.99.9
   9'-cis-Neoxanthin <-> 9-cis-Violaxanthin  (cytosol)
   Genes: 649758_._4_._peg_._1600 or 649758_._4_._peg_._2031

Cyanoamino acid metabolism
1. (Z)-phenylacetaldehyde-oxime hydro-lyase (rxn07454_c), EC 4.99.1.7
   (Z)-Phenylacetaldehyde oxime <-> H2O + Benzyl cyanide  (cytosol)
   Genes: 649758_._4_._peg_._2429

ophiobolin F biosynthesis
1. geranylgeranyl-diphosphate:isopentenyl-diphosphate transtransferase (rxn05287_c), EC 2.5.1.81
   Isopentenyldiphosphate + Geranylgeranyl diphosphate -> PPi + H+ + pendp  (cytosol)
   Genes: 649758_._4_._peg_._759

Metabolism of xenobiotics by cytochrome P450
1. Trichloroethanol:NAD+ oxidoreductase (rxn04908_c), EC 1.1.1.1
   NADH + H+ + Chloral hydrate <-> H2O + NAD + Trichloroethanol  (cytosol)
   Genes: 649758_._4_._peg_._1338 or 649758_._4_._peg_._1481 or 649758_._4_._peg_._1670 or 649758_._4_._peg_._1814 or 649758_._4_._peg_._483 or 649758_._4_._peg_._643

Glycosphingolipid biosynthesis - ganglio series
1. CMP-N-acetylneuraminate:alpha-N-acetylneuraminyl-2,3-beta-D-galactoside alpha-2,8-N-acetylneuraminyltransferase (rxn06735_c), EC 2.4.99.8
   CMP-N-acetylneuraminate + GM3 <-> CMP + H+ + GD3  (cytosol)
   Genes: 649758_._4_._peg_._599
2. D-Galactosyl-N-acetyl-D-galactosaminyl-(N-acetylneuraminyl)-D- galactosyl-D-glucosylceramide galactohydrolase (rxn11612_c), EC 3.2.1.23
   H2O + GM1 <-> Galactose + GM2  (cytosol)
   Genes: 649758_._4_._peg_._1798

Drug metabolism - other enzymes
1. 5'-deoxy-5-fluorocytidine aminohydrolase (rxn11749_c), EC 3.5.4.5
   H2O + H+ + 5'-Deoxy-5-fluorocytidine <-> NH3 + Doxifluridine  (cytosol)
   Genes: 649758_._4_._peg_._602

C5-Branched dibasic acid metabolism
1. methyloxaloacetate carboxy-lyase (2-oxobutanoate-forming) (rxn00736_c), EC 4.1.1.3
   CO2 + 2-Oxobutyrate <-> H+ + Methyloxaloacetate  (cytosol)
   Genes: 649758_._4_._peg_._473

Tyrosine metabolism
1. 4-Hydroxyphenylpyruvate:oxygen oxidoreductase (decarboxylating) (rxn00033_c), EC 1.2.3.13
   O2 + 2 p-hydroxyphenylpyruvate <-> 2 CO2 + 2 4-Hydroxyphenylacetate  (cytosol)
   Genes: 649758_._4_._peg_._1872
2. 3,4-Dihydroxyphenylethyleneglycol:NAD+ oxidoreductase (rxn03333_c), EC 1.1.1.1
   NAD + 3,4-Dihydroxyphenylethyleneglycol <-> NADH + H+ + 3,4-Dihydroxymandelaldehyde  (cytosol)
   Genes: 649758_._4_._peg_._1338 or 649758_._4_._peg_._1481 or 649758_._4_._peg_._1670 or 649758_._4_._peg_._1814 or 649758_._4_._peg_._483 or 649758_._4_._peg_._643

sedoheptulose bisphosphate bypass
1. ATP:Sedoheptulose 7-phosphate 1-phosphotransferase (rxn01343_c), EC 2.7.1.11
   ATP + Sedoheptulose7-phosphate <-> ADP + H+ + Sedoheptulose 1,7-bisphosphate  (cytosol)
   Genes: 649758_._4_._peg_._837 or 649758_._4_._peg_._97

pentose phosphate pathway (oxidative branch) I
1. D-glucose-6-phosphate:NADP+ 1-oxidoreductase (rxn00604_c), EC 1.1.1.363, 1.1.1.49
   NADP + D-glucose-6-phosphate <-> NADPH + H+ + 6-phospho-D-glucono-1-5-lactone  (cytosol)
   Genes: 649758_._4_._peg_._1642

Folate biosynthesis
1. 7,8-dihydropteroate:L-glutamate ligase (ADP-forming) (rxn01603_c), EC 6.3.2.12, 6.3.2.17
   ATP + L-Glutamate + Dihydropteroate -> ADP + Phosphate + H+ + Dihydrofolate  (cytosol)
   Genes: 649758_._4_._peg_._2270 and 649758_._4_._peg_._2270
2. Tetrahydrofolate:L-glutamate gamma-ligase (ADP-forming) (rxn00689_c), EC 6.3.2.17
   ATP + L-Glutamate + Tetrahydrofolate -> ADP + Phosphate + H+ + THF-L-glutamate  (cytosol)
   Genes: 649758_._4_._peg_._2270 and 649758_._4_._peg_._2270

Xylene degradation
1. propanal:NAD+ oxidoreductase (CoA-acylating) (rxn09944_c), EC 1.2.1.-, 1.2.1.87
   NAD + CoA + Propanal <-> NADH + H+ + Propionyl-CoA  (cytosol)
   Genes: 649758_._4_._peg_._730

superpathway of pentose and pentitol degradation
1. D-Arabinonate hydro-lyase (rxn02172_c), EC 4.2.1.5
   D-Arabinonate <-> H2O + 2-Dehydro-3-deoxy-D-xylonate  (cytosol)
   Genes: 649758_._4_._peg_._1840

Valine, leucine and isoleucine biosynthesis
1. L-Isoleucine:NAD+ oxidoreductase(deaminating) (rxn01573_c), EC 1.4.1.9
   H2O + NAD + L-Isoleucine -> NADH + NH3 + H+ + 3MOP  (cytosol)

Sulfur metabolism
1. L-homocysteine hydrogen-sulfide-lyase (deaminating; 2-oxobutanoate-forming) (rxn00949_c), EC 4.4.1.2
   H2O + Homocysteine -> NH3 + H+ + 2-Oxobutyrate + H2S  (cytosol)

glycine betaine biosynthesis IV (from glycine)
1. S-adenosyl-L-methionine:sarcosine N-methyltransferase (rxn05010_c), EC 2.1.1.-, 2.1.1.156, 2.1.1.157
   S-Adenosyl-homocysteine + H+ + Dimethylglycine -> S-Adenosyl-L-methionine + Sarcosine  (cytosol)

superpathway of chorismate metabolism
1. 1,4-dihydroxy-2-naphthoate octaprenyltransferase (rxn08333_c), EC 2.5.1.74
   1-4-Dihydroxy-2-naphthoate + Farnesylfarnesylgeraniol -> CO2 + PPi + 2-Demethylmenaquinol 8  (cytosol)
2. S-adenosylmethione:2-demthylmenaquinole methyltransferase (menaquinone 8) (rxn08130_c), EC 2.1.1.163
   S-Adenosyl-L-methionine + 2-Demethylmenaquinol 8 -> S-Adenosyl-homocysteine + H+ + Menaquinol 8  (cytosol)

L-isoleucine degradation I
1. (S)-3-methyl-2-oxopentanoate:NAD+ 2-oxidoreductase (CoA-methylbutanoylating) (rxn02269_c), EC 1.2.1.-, 1.2.1.25
   NAD + CoA + 3MOP -> NADH + CO2 + 2-Methylbutyryl-CoA  (cytosol)

enterobacterial common antigen biosynthesis
1. UDP-N-acetyl-D-glucosamine:undecaprenyl-phosphate N-acetyl-D-glucosamine phosphotransferase (rxn08040_c), EC 2.7.8.33
   UDP-N-acetylglucosamine + Undecaprenylphosphate -> UMP + Undecaprenyl diphospho N-acetyl-glucosamine  (cytosol)

L-leucine degradation I
1. 4-methyl-2-oxopentanoate:NAD+ oxidoreductase (CoA-mehtylpropanoylating) (rxn01207_c), EC 1.2.1.25
   NAD + CoA + 4MOP -> NADH + CO2 + Isovaleryl-CoA  (cytosol)